# Biosynthesis of nucleotide sugars - Listeria monocytogenes SLCC2479 (serotype 3c)
KEGG pathway lmoy01250
Organism: Listeria monocytogenes SLCC2479 (serotype 3c) (Prokaryotes > Bacteria > Bacilli > Listeria)
The steps and any description are KEGG's general ones. This genome's genes are matched to them by orthology.
Class: Pathway map

UDP-MurNAc biosynthesis, Fru-6P => UDP-MurNAc (module M00995, complete in this genome):
1) D-Fructose 6-phosphate => D-Glucosamine 6-phosphate. L-Glutamine + D-Fructose 6-phosphate <=> L-Glutamate + D-Glucosamine 6-phosphate (R00768, EC 2.6.1.16). Catalysed by glutamine---fructose-6-phosphate transaminase (isomerizing): glmS (LMOSLCC2479_0736).
2) D-Glucosamine 6-phosphate => alpha-D-Glucosamine 1-phosphate. alpha-D-Glucosamine 1-phosphate <=> D-Glucosamine 6-phosphate (R02060, EC 5.4.2.10). Catalysed by phosphoglucosamine mutase: glmM (LMOSLCC2479_2183).
3) alpha-D-Glucosamine 1-phosphate => N-Acetyl-alpha-D-glucosamine 1-phosphate. Acetyl-CoA + alpha-D-Glucosamine 1-phosphate <=> CoA + N-Acetyl-alpha-D-glucosamine 1-phosphate (R05332, EC 2.3.1.157). Catalysed by bifunctional UDP-N-acetylglucosamine pyrophosphorylase / glucosamine-1-phosphate N-acetyltransferase: gcaD (LMOSLCC2479_0198).
4) N-Acetyl-alpha-D-glucosamine 1-phosphate => UDP-N-acetyl-alpha-D-glucosamine. UTP + N-Acetyl-alpha-D-glucosamine 1-phosphate <=> Diphosphate + UDP-N-acetyl-alpha-D-glucosamine (R00416, EC 2.7.7.23). Catalysed by bifunctional UDP-N-acetylglucosamine pyrophosphorylase / glucosamine-1-phosphate N-acetyltransferase: gcaD.
5) UDP-N-acetyl-alpha-D-glucosamine => UDP-N-acetyl-3-(1-carboxyvinyl)-D-glucosamine. Phosphoenolpyruvate + UDP-N-acetyl-alpha-D-glucosamine <=> UDP-N-acetyl-3-(1-carboxyvinyl)-D-glucosamine + Orthophosphate (R00660, EC 2.5.1.7). Catalysed by UDP-N-acetylglucosamine 1-carboxyvinyltransferase: murA-1 (LMOSLCC2479_2589), murA-2 (LMOSLCC2479_2615).
6) UDP-N-acetyl-3-(1-carboxyvinyl)-D-glucosamine => UDP-N-acetylmuramate. UDP-N-acetylmuramate + NAD+ <=> UDP-N-acetyl-3-(1-carboxyvinyl)-D-glucosamine + NADH + H+ (R03191, EC 1.3.1.98). Catalysed by UDP-N-acetylmuramate dehydrogenase: murB (LMOSLCC2479_1480). Alternatively: UDP-N-acetylmuramate + NADP+ <=> UDP-N-acetyl-3-(1-carboxyvinyl)-D-glucosamine + NADPH + H+ (R03192, EC 1.3.1.98). Catalysed by UDP-N-acetylmuramate dehydrogenase: murB.

dTDP-L-Rha biosynthesis, Glc-1P => dTDP-L-Rha (module M00793, complete in this genome):
1) D-Glucose 1-phosphate => dTDP-glucose. dTTP + D-Glucose 1-phosphate <=> Diphosphate + dTDP-glucose (R02328, EC 2.7.7.24). Catalysed by glucose-1-phosphate thymidylyltransferase: LMOSLCC2479_1094.
2) dTDP-glucose => dTDP-4-oxo-6-deoxy-D-glucose. dTDP-glucose <=> dTDP-4-oxo-6-deoxy-D-glucose + H2O (R06513, EC 4.2.1.46). Catalysed by dTDP-glucose 4,6-dehydratase: rfbB (LMOSLCC2479_1097).
3) dTDP-4-oxo-6-deoxy-D-glucose <=> dTDP-4-dehydro-beta-L-rhamnose (R06514, EC 5.1.3.13). Catalysed by dTDP-4-dehydrorhamnose 3,5-epimerase: rfbC (LMOSLCC2479_1096).
4) dTDP-4-dehydro-beta-L-rhamnose => dTDP-L-rhamnose. dTDP-L-rhamnose + NADP+ <=> dTDP-4-dehydro-beta-L-rhamnose + NADPH + H+ (R02777, EC 1.1.1.133). Catalysed by dTDP-4-dehydrorhamnose reductase: rfbD (LMOSLCC2479_1098).

UDP-Glc biosynthesis, Glc => UDP-Glc (module M00549, complete in this genome):
1) alpha-D-Glucose => alpha-D-Glucose 6-phosphate. ATP + alpha-D-Glucose <=> ADP + alpha-D-Glucose 6-phosphate (R01786, EC 2.7.1.2). Catalysed by glucokinase: glcK (LMOSLCC2479_1399).
2) alpha-D-Glucose 6-phosphate => D-Glucose 1-phosphate. D-Glucose 1-phosphate <=> alpha-D-Glucose 6-phosphate (R00959, EC 5.4.2.2). Catalysed by phosphoglucomutase: LMOSLCC2479_2536.
3) D-Glucose 1-phosphate => UDP-glucose. UTP + D-Glucose 1-phosphate <=> Diphosphate + UDP-glucose (R00289, EC 2.7.7.9). Catalysed by UTP--glucose-1-phosphate uridylyltransferase: galU (LMOSLCC2479_1091).

GDP-Man biosynthesis, Fru-6P => GDP-Man (module M01000, partly present):
1) D-Fructose 6-phosphate <=> D-Mannose 6-phosphate. D-Mannose 6-phosphate <=> D-Fructose 6-phosphate (R00772, EC 5.3.1.8). Catalysed by mannose-6-phosphate isomerase: manA (LMOSLCC2479_2175).
2) D-Mannose 6-phosphate <=> D-Mannose 1-phosphate (R01818, EC 5.4.2.8). Catalysed by phosphomannomutase: LMOSLCC2479_0874.
3) D-Mannose 1-phosphate => GDP-mannose. Reaction R00885. No gene is listed for this step.

Further reactions:
* UDP-N-acetyl-alpha-D-glucosamine <=> UDP-N-acetyl-D-mannosamine (R00420, EC 5.1.3.14). Catalysed by UDP-N-acetylglucosamine 2-epimerase (non-hydrolysing): mnaA (LMOSLCC2479_2600).
* UDP-glucose <=> UDP-alpha-D-galactose (R00291, EC 5.1.3.2). Catalysed by UDP-glucose 4-epimerase: galE (LMOSLCC2479_2538).
* alpha-D-Glucose 6-phosphate <=> D-Fructose 6-phosphate (R13199, EC 5.3.1.9). Catalysed by glucose-6-phosphate isomerase: pgi (LMOSLCC2479_2428).
* D-Fructose => D-Fructose 6-phosphate. ATP + D-Fructose <=> ADP + D-Fructose 6-phosphate (R00760, EC 2.7.1.4). Catalysed by fructokinase: scrK (LMOSLCC2479_0821).

Modules complete in this genome:
* UDP-Glc biosynthesis, Glc => UDP-Glc (M00549)
* dTDP-L-Rha biosynthesis, Glc-1P => dTDP-L-Rha (M00793)
* UDP-GlcNAc biosynthesis, prokaryotes, Fru-6P => UDP-GlcNAc (M00909)
* UDP-MurNAc biosynthesis, Fru-6P => UDP-MurNAc (M00995)
